D-Alanine metabolism in Grimontia hollisae
Subsystem of 673.18 (emmamglass/ProbioticsAndWomensHealth), a genome-scale metabolic model of Grimontia hollisae. It holds 3 reactions and 5 genes.
The model file names no subsystems; reactions are grouped by the subsystem or pathway that their identifiers have in BiGG, VMH, KEGG or MetaCyc, so a group may be only a fragment of its pathway.
Identifiers like rrs:RoseRS_2559 are KEGG genes, often of other species, which seem to stand in for this genome's matching genes.

- L-Alanine <=> D-Alanine in the cytosol. ALAR (EC 5.1.1.1), encoded by rrs:RoseRS_2559 or gho:AL542_11285.
- ATP + 2 D-Alanine => ADP + Phosphate + H+ + Ala-Ala in the cytosol. ALAALAr (EC 6.3.2.4), encoded by bbat:Bdt_0560 or gho:AL542_01975.
- (Ribitol phosphate)n + ATP + D-Alanine <=> O-D-Alanyl-poly(ribitol phosphate) + PPi + AMP + H+ in the cytosol. D-Alanine:poly(ribitol phosphate) ligase (AMP-forming) (EC 6.1.1.13), encoded by gho:AL542_05015.

Genes: rrs:RoseRS_2559, gho:AL542_11285, bbat:Bdt_0560, gho:AL542_01975, gho:AL542_05015